ML_bin_26_pep (JianfengLiu1/Biohydrogen_GEMs_iMeta): Glycerophospholipid metabolism
Organism: an organism or community that the file does not name
49 reactions and 8 genes.
The model file names no subsystems; reactions are grouped by the subsystem or pathway that their identifiers have in BiGG, VMH, KEGG or MetaCyc, so a group may be only a fragment of its pathway.

1. 2-acyl-glycerophospho-ethanolamine acyltransferase (n-C14:0)
   2-Acyl-sn-glycero-3-phosphoethanolamine (n-C14:0) + ATP + Tetradecanoate (n-C14:0) → AMP + Phosphatidylethanolamine (ditetradecanoyl, n-C14:0) + Diphosphate  (cytosol)
   Genes: ML_bin_26_GM001170
   MetaNetX MNXR94758

2. 2-acyl-glycerophospho-ethanolamine acyltransferase (n-C14:1)
   2-Acyl-sn-glycero-3-phosphoethanolamine (n-C14:1) + ATP + Tetradecenoate (n-C14:1) → AMP + Phosphatidylethanolamine (ditetradec-7-enoyl, n-C14:1) + Diphosphate  (cytosol)
   Genes: ML_bin_26_GM001170
   MetaNetX MNXR94759

3. 2-acyl-glycerophospho-ethanolamine acyltransferase (n-C16:0), EC 2.3.1.40
   2-Acyl-sn-glycero-3-phosphoethanolamine (n-C16:0) + ATP + Hexadecanoate (n-C16:0) → AMP + Phosphatidylethanolamine (dihexadecanoyl, n-C16:0) + Diphosphate  (cytosol)
   Genes: ML_bin_26_GM001170
   MetaNetX MNXR94760

4. 2-acyl-glycerophospho-ethanolamine acyltransferase (n-C18:0), EC 2.3.1.40
   2-Acyl-sn-glycero-3-phosphoethanolamine (n-C18:0) + ATP + Octadecanoate (n-C18:0) → AMP + Phosphatidylethanolamine (dioctadecanoyl, n-C18:0) + Diphosphate  (cytosol)
   Genes: ML_bin_26_GM001170
   MetaNetX MNXR94762

5. 2-acyl-glycerophospho-ethanolamine acyltransferase (n-C18:1)
   2-Acyl-sn-glycero-3-phosphoethanolamine (n-C18:1) + ATP + Octadecenoate (n-C18:1) → AMP + Phosphatidylethanolamine (dioctadec-11-enoyl, n-C18:1) + Diphosphate  (cytosol)
   Genes: ML_bin_26_GM001170
   MetaNetX MNXR94763

6. 2-acyl-glycerophospho-glycerol acyltransferase (n-C14:1)
   2-Acyl-sn-glycero-3-phosphoglycerol (n-C14:1) + ATP + Tetradecenoate (n-C14:1) → AMP + Phosphatidylglycerol (ditetradec-7-enoyl, n-C14:1) + Diphosphate  (cytosol)
   Genes: ML_bin_26_GM001170
   MetaNetX MNXR94773

7. 2-acyl-glycerophospho-glycerol acyltransferase (n-C16:0)
   2-Acyl-sn-glycero-3-phosphoglycerol (n-C16:0) + ATP + Hexadecanoate (n-C16:0) → AMP + Phosphatidylglycerol (dihexadecanoyl, n-C16:0) + Diphosphate  (cytosol)
   Genes: ML_bin_26_GM001170
   MetaNetX MNXR94774

8. 2-acyl-glycerophospho-glycerol acyltransferase (n-C18:0)
   2-Acyl-sn-glycero-3-phosphoglycerol (n-C18:0) + ATP + Octadecanoate (n-C18:0) → AMP + Phosphatidylglycerol (dioctadecanoyl, n-C18:0) + Diphosphate  (cytosol)
   Genes: ML_bin_26_GM001170
   MetaNetX MNXR94776

9. 2-acyl-glycerophospho-glycerol acyltransferase (n-C18:1)
   2-Acyl-sn-glycero-3-phosphoglycerol (n-C18:1) + ATP + Octadecenoate (n-C18:1) → AMP + Phosphatidylglycerol (dioctadec-11-enoyl, n-C18:1) + Diphosphate  (cytosol)
   Genes: ML_bin_26_GM001170
   MetaNetX MNXR94777

10. Diacylglycerol kinase (n-C14:0)
   1,2-Diacyl-sn-glycerol (ditetradecanoyl, n-C14:0) + ATP → ADP + H+ + 1,2-ditetradecanoyl-sn-glycerol 3-phosphate  (cytosol)
   MetaNetX MNXR97092

11. CDP-diacylglycerol synthetase (n-C14:0), EC 2.7.7.41
   CTP + H+ + 1,2-ditetradecanoyl-sn-glycerol 3-phosphate → CDP-1,2-ditetradecanoylglycerol + Diphosphate  (cytosol)
   Genes: ML_bin_26_GM001402
   MetaNetX MNXR97155

12. Phosphatidylglycerol synthase (n-C14:0)
   CDP-1,2-ditetradecanoylglycerol + Glycerol 3-phosphate → CMP + H+ + Phosphatidylglycerophosphate (ditetradecanoyl, n-C14:0)  (cytosol)
   Genes: ML_bin_26_GM002261
   MetaNetX MNXR102590

13. Phosphatidylglycerol phosphate phosphatase (n-C14:0)
   H2O + Phosphatidylglycerophosphate (ditetradecanoyl, n-C14:0) → Phosphatidylglycerol (ditetradecanoyl, n-C14:0) + Phosphate  (cytosol)
   MetaNetX MNXR102561

14. Glycerol 3 phosphate dehydrogenase  NAD, EC 1.1.1.8, 1.1.1.94
   Dihydroxyacetone phosphate + H+ + NADH ⇌ Glycerol 3-phosphate + NAD+  (cytosol)
   Genes: ML_bin_26_GM000129 or ML_bin_26_GM001698
   Rhea 11092, 11093; KEGG R00842; MetaNetX MNXR99876

15. Glycerol-3-phosphate acyltransferase (C12:0), EC 2.3.1.15
   Dodecanoyl-ACP (n-C12:0ACP) + Glycerol 3-phosphate → 1-dodecanoyl-sn-glycerol 3-phosphate + Acyl carrier protein  (cytosol)
   Genes: ML_bin_26_GM001850
   MetaNetX MNXR99854

16. 1-tetradecanoyl-sn-glycerol 3-phosphate O-acyltransferase (n-C12:0), EC 2.3.1.51
   1-dodecanoyl-sn-glycerol 3-phosphate + Dodecanoyl-ACP (n-C12:0ACP) → Acyl carrier protein + 1,2-didodecanoyl-sn-glycerol 3-phosphate  (cytosol)
   Genes: ML_bin_26_GM002039
   MetaNetX MNXR95558

17. CDP-diacylglycerol synthetase (n-C12:0), EC 2.7.7.41
   CTP + H+ + 1,2-didodecanoyl-sn-glycerol 3-phosphate → CDP-1,2-didodecanoylglycerol + Diphosphate  (cytosol)
   Genes: ML_bin_26_GM001402
   MetaNetX MNXR97154

18. Phosphatidylglycerol synthase (n-C12:0), EC 2.7.8.5
   CDP-1,2-didodecanoylglycerol + Glycerol 3-phosphate → CMP + H+ + Phosphatidylglycerophosphate (didodecanoyl, n-C12:0)  (cytosol)
   Genes: ML_bin_26_GM002261
   MetaNetX MNXR102589

19. Glycerol-3-phosphate acyltransferase (C16:1), EC 2.3.1.15
   Glycerol 3-phosphate + Cis-hexadec-9-enoyl-[acyl-carrier protein] (n-C16:1) → 1-hexadec-9-enoyl-sn-glycerol 3-phosphate + Acyl carrier protein  (cytosol)
   Genes: ML_bin_26_GM001850
   MetaNetX MNXR99859

20. 1-hexadec-7-enoyl-sn-glycerol 3-phosphate O-acyltransferase (n-C16:1), EC 2.3.1.51
   1-hexadec-9-enoyl-sn-glycerol 3-phosphate + Cis-hexadec-9-enoyl-[acyl-carrier protein] (n-C16:1) → Acyl carrier protein + 1,2-dihexadec-9-enoyl-sn-glycerol 3-phosphate  (cytosol)
   Genes: ML_bin_26_GM002039
   MetaNetX MNXR95564

21. CDP-diacylglycerol synthetase (n-C16:1), EC 2.7.7.41
   CTP + H+ + 1,2-dihexadec-9-enoyl-sn-glycerol 3-phosphate → CDP-1,2-dihexadec-9-enoylglycerol + Diphosphate  (cytosol)
   Genes: ML_bin_26_GM001402
   MetaNetX MNXR97159

22. Phosphatidylglycerol synthase (n-C16:1), EC 2.7.8.5
   CDP-1,2-dihexadec-9-enoylglycerol + Glycerol 3-phosphate → CMP + H+ + Phosphatidylglycerophosphate (dihexadec-9-enoyl, n-C16:1)  (cytosol)
   Genes: ML_bin_26_GM002261
   MetaNetX MNXR102594

23. Glycerophosphodiester phosphodiesterase (Glycerophosphoethanolamine), EC 3.1.4.2, 3.1.4.46
   Sn-Glycero-3-phosphoethanolamine + H2O → Ethanolamine + Glycerol 3-phosphate + H+  (cytosol)
   Genes: ML_bin_26_GM000753
   Rhea 29319, 29320; KEGG R01470; MetaNetX MNXR100411

24. Lysophospholipase L2 (2-acylglycerophosphoglycerol, n-C12:0)
   2-Acyl-sn-glycero-3-phosphoglycerol (n-C12:0) + H2O → Dodecanoate (n-C12:0) + Glycerophosphoglycerol + H+  (cytosol)
   MetaNetX MNXR101190

25. 2-acyl-glycerophospho-ethanolamine acyltransferase (n-C12:0)
   2-Acyl-sn-glycero-3-phosphoethanolamine (n-C12:0) + ATP + Dodecanoate (n-C12:0) → AMP + Phosphatidylethanolamine (didodecanoyl, n-C12:0) + Diphosphate  (cytosol)
   Genes: ML_bin_26_GM001170
   MetaNetX MNXR94757

26. 2-acyl-glycerophospho-glycerol acyltransferase (n-C12:0)
   2-Acyl-sn-glycero-3-phosphoglycerol (n-C12:0) + ATP + Dodecanoate (n-C12:0) → AMP + Phosphatidylglycerol (didodecanoyl, n-C12:0) + Diphosphate  (cytosol)
   Genes: ML_bin_26_GM001170
   MetaNetX MNXR94771

27. Glycerophosphodiester phosphodiesterase (Glycerophosphoglycerol), EC 3.1.4.46
   Glycerophosphoglycerol + H2O → Glycerol 3-phosphate + Glycerol + H+  (cytosol)
   Genes: ML_bin_26_GM000753
   MetaNetX MNXR100413

28. Lysophospholipase L2 (2-acylglycerophosphoglycerol, n-C16:1)
   2-Acyl-sn-glycero-3-phosphoglycerol (n-C16:1) + H2O → Glycerophosphoglycerol + H+ + Hexadecenoate (n-C16:1)  (cytosol)
   MetaNetX MNXR101194

29. 2-acyl-glycerophospho-ethanolamine acyltransferase (n-C16:1)
   2-Acyl-sn-glycero-3-phosphoethanolamine (n-C16:1) + ATP + Hexadecenoate (n-C16:1) → AMP + Phosphatidylethanolamine (dihexadec-9enoyl, n-C16:1) + Diphosphate  (cytosol)
   Genes: ML_bin_26_GM001170
   MetaNetX MNXR94761

30. 2-acyl-glycerophospho-glycerol acyltransferase (n-C16:1)
   2-Acyl-sn-glycero-3-phosphoglycerol (n-C16:1) + ATP + Hexadecenoate (n-C16:1) → AMP + Phosphatidylglycerol (dihexadec-9-enoyl, n-C16:1) + Diphosphate  (cytosol)
   Genes: ML_bin_26_GM001170
   MetaNetX MNXR94775

31. Phosphatidylglycerol phosphate phosphatase (periplasm, n-C14:0), EC 3.1.3.27
   H2O + Phosphatidylglycerophosphate (didodecanoyl, n-C12:0) → Phosphatidylglycerol (didodecanoyl, n-C12:0) + Phosphate  (periplasm)
   MetaNetX MNXR102560

32. Phospholipase A1 (phosphatidylglycerol, n-C12:0) (periplasm)
   H2O + Phosphatidylglycerol (didodecanoyl, n-C12:0) → 2-Acyl-sn-glycero-3-phosphoglycerol (n-C12:0) + Dodecanoate (n-C12:0) + H+  (periplasm)
   MetaNetX MNXR102981

33. Phosphatidylglycerol phosphate phosphatase (periplasm, n-C14:0)
   H2O + Phosphatidylglycerophosphate (ditetradecanoyl, n-C14:0) → Phosphatidylglycerol (ditetradecanoyl, n-C14:0) + Phosphate  (periplasm)
   MetaNetX MNXR102561

34. Cardiolipin synthase (periplasmic, n-C14:0)
   2 Phosphatidylglycerol (ditetradecanoyl, n-C14:0) ⇌ Cardiolipin (tetratetradecanoyl, n-C14:0) + Glycerol  (periplasm)
   MetaNetX MNXR96782

35. Cardiolipin hydrolase (periplasm, n-C14:0)
   Cardiolipin (tetratetradecanoyl, n-C14:0) + H2O → H+ + 1,2-ditetradecanoyl-sn-glycerol 3-phosphate + Phosphatidylglycerol (ditetradecanoyl, n-C14:0)  (periplasm)
   MetaNetX MNXR96775

36. Phosphatidate phosphatase (periplasmic, n-C14:0)
   H2O + 1,2-ditetradecanoyl-sn-glycerol 3-phosphate → 1,2-Diacyl-sn-glycerol (ditetradecanoyl, n-C14:0) + Phosphate  (periplasm)
   MetaNetX MNXR102348

37. Phosphatidylglycerol phosphate phosphatase (periplasm, n-C16:1), EC 3.1.3.27
   H2O + Phosphatidylglycerophosphate (dihexadec-9-enoyl, n-C16:1) → Phosphatidylglycerol (dihexadec-9-enoyl, n-C16:1) + Phosphate  (periplasm)
   MetaNetX MNXR102565

38. Phospholipase A1 (phosphatidylglycerol, n-C16:1) (periplasm)
   H2O + Phosphatidylglycerol (dihexadec-9-enoyl, n-C16:1) → 2-Acyl-sn-glycero-3-phosphoglycerol (n-C16:1) + H+ + Hexadecenoate (n-C16:1)  (periplasm)
   MetaNetX MNXR102985

39. Phospholipase A1 (phosphatidylethanolamine, n-C12:0) (periplasm)
   H2O + Phosphatidylethanolamine (didodecanoyl, n-C12:0) → 2-Acyl-sn-glycero-3-phosphoethanolamine (n-C12:0) + Dodecanoate (n-C12:0) + H+  (periplasm)
   MetaNetX MNXR102974

40. Phospholipase A1 (phosphatidylethanolamine, n-C14:0) (periplasm)
   H2O + Phosphatidylethanolamine (ditetradecanoyl, n-C14:0) → 2-Acyl-sn-glycero-3-phosphoethanolamine (n-C14:0) + H+ + Tetradecanoate (n-C14:0)  (periplasm)
   MetaNetX MNXR102975

41. Phospholipase A1 (phosphatidylethanolamine, n-C14:1) (periplasm)
   H2O + Phosphatidylethanolamine (ditetradec-7-enoyl, n-C14:1) → 2-Acyl-sn-glycero-3-phosphoethanolamine (n-C14:1) + H+ + Tetradecenoate (n-C14:1)  (periplasm)
   MetaNetX MNXR102976

42. Phospholipase A1 (phosphatidylethanolamine, n-C16:0) (periplasm), EC 3.1.1.32
   H2O + Phosphatidylethanolamine (dihexadecanoyl, n-C16:0) → 2-Acyl-sn-glycero-3-phosphoethanolamine (n-C16:0) + H+ + Hexadecanoate (n-C16:0)  (periplasm)
   MetaNetX MNXR102977

43. Phospholipase A1 (phosphatidylethanolamine, n-C16:1) (periplasm)
   H2O + Phosphatidylethanolamine (dihexadec-9enoyl, n-C16:1) → 2-Acyl-sn-glycero-3-phosphoethanolamine (n-C16:1) + H+ + Hexadecenoate (n-C16:1)  (periplasm)
   MetaNetX MNXR102978

44. Phospholipase A1 (phosphatidylethanolamine, n-C18:0) (periplasm), EC 3.1.1.32
   H2O + Phosphatidylethanolamine (dioctadecanoyl, n-C18:0) → 2-Acyl-sn-glycero-3-phosphoethanolamine (n-C18:0) + H+ + Octadecanoate (n-C18:0)  (periplasm)
   MetaNetX MNXR102979

45. Phospholipase A1 (phosphatidylethanolamine, n-C18:1) (periplasm)
   H2O + Phosphatidylethanolamine (dioctadec-11-enoyl, n-C18:1) → 2-Acyl-sn-glycero-3-phosphoethanolamine (n-C18:1) + H+ + Octadecenoate (n-C18:1)  (periplasm)
   MetaNetX MNXR102980

46. Phospholipase A1 (phosphatidylglycerol, n-C14:1) (periplasm)
   H2O + Phosphatidylglycerol (ditetradec-7-enoyl, n-C14:1) → 2-Acyl-sn-glycero-3-phosphoglycerol (n-C14:1) + H+ + Tetradecenoate (n-C14:1)  (periplasm)
   MetaNetX MNXR102983

47. Phospholipase A1 (phosphatidylglycerol, n-C16:0) (periplasm)
   H2O + Phosphatidylglycerol (dihexadecanoyl, n-C16:0) → 2-Acyl-sn-glycero-3-phosphoglycerol (n-C16:0) + H+ + Hexadecanoate (n-C16:0)  (periplasm)
   MetaNetX MNXR102984

48. Phospholipase A1 (phosphatidylglycerol, n-C18:0) (periplasm)
   H2O + Phosphatidylglycerol (dioctadecanoyl, n-C18:0) → 2-Acyl-sn-glycero-3-phosphoglycerol (n-C18:0) + H+ + Octadecanoate (n-C18:0)  (periplasm)
   MetaNetX MNXR102986

49. Phospholipase A1 (phosphatidylglycerol, n-C18:1) (periplasm)
   H2O + Phosphatidylglycerol (dioctadec-11-enoyl, n-C18:1) → 2-Acyl-sn-glycero-3-phosphoglycerol (n-C18:1) + H+ + Octadecenoate (n-C18:1)  (periplasm)
   MetaNetX MNXR102987